One subsystem of B_fragilis_NCTC9343 (cumbof/muODE), a genome-scale metabolic model of an organism or community that the file does not name: 3 reactions and 2 genes.

1. Formate:tetrahydrofolate ligase (ADP-forming), EC 6.3.4.3
   ATP + Formate + Tetrahydrofolate -> ADP + Phosphate + 10-Formyltetrahydrofolate  (cytosol)
   Genes: NC_003228_3_2165
   KEGG R00943; MetaNetX MNXR99672

2. 5,10-Methenyltetrahydrofolate 5-hydrolase(decyclizing), EC 3.5.4.9
   H2O + 5-10-Methenyltetrahydrofolate <-> H+ + 10-Formyltetrahydrofolate  (cytosol)
   Genes: NC_003228_3_2989
   KEGG R01655; MetaNetX MNXR101748

3. 5,10-methylenetetrahydrofolate:NADP+ oxidoreductase, EC 1.5.1.5
   NADP + 5-10-Methylenetetrahydrofolate <-> NADPH + 5-10-Methenyltetrahydrofolate  (cytosol)
   Genes: NC_003228_3_2989
   KEGG R01220; MetaNetX MNXR101749

Genes: NC_003228_3_2165, NC_003228_3_2989

Subsystem: reductive acetyl coenzyme A pathway I (homoacetogenic bacteria)